One subsystem of PC9.15_draft (dr-richard-barker/Myco_tissue_RNAseq), a genome-scale metabolic model of an organism or community that the file does not name: 3 reactions and 7 genes.
The model file names no subsystems; reactions are grouped by the subsystem or pathway that their identifiers have in BiGG, VMH, KEGG or MetaCyc, so a group may be only a fragment of its pathway.

1. Rgase B, EC 4.2.2.23
   H2O + RG I -> 4-deoxy-4,5-unsaturated alpha-D-galactopyranosyluronate-[rhamnogalacturonan I oligosaccharide] + Rhamnogalacturonan-L-Rhamnose  (cytosol)
   Genes: KAJ8691452.1 or KAJ8697940.1 or KAJ8701385.1 or KAJ8701386.1 or KAJ8701387.1

2. unsaturated rhamnogalacturonyl hydrolase, EC 3.2.1.172
   2-O-(4-deoxy-alpha-L-threo-hex-4-enopyranosyluronate)-alpha-L-rhamnopyranose + H2O <-> 5-keto-4-deoxyuronate + alpha-L-Rhamnose  (cytosol)
   Genes: KAJ8698091.1 or KAJ8698092.1

3. rxn41073, EC 3.2.1.172
   H2O + 2-O-(4-deoxy-alpha-L-threo-hex-4-enopyranosyluronate)-alpha-L-rhamnopyranose <-> L-Rhamnose + 5-Dehydro-4-deoxy-D-glucuronate  (cytosol)
   Genes: KAJ8698091.1 or KAJ8698092.1

Subsystem: rhamnogalacturonan type I degradation II (bacteria)